KBase model GCF_000183725.1: Amino sugar and nucleotide sugar metabolism
Organism: Sulfuricurvum kujiense DSM 16994
8 reactions and 11 genes.
The model file names no subsystems; reactions are grouped by the subsystem or pathway that their identifiers have in BiGG, VMH, KEGG or MetaCyc, so a group may be only a fragment of its pathway.

- H2O + Phosphoenolpyruvate + N-Acetyl-D-mannosamine => Phosphate + Neu5Ac in the cytosol. phosphoenolpyruvate:N-acetyl-D-mannosamine C-(1-carboxyvinyl)transferase (phosphate-hydrolysing, 2-carboxy-2-oxoethyl-forming) (EC 2.5.1.56, 4.1.3.19), encoded by SULKU_RS00805 and SULKU_RS12015. KEGG R01804.
- CTP + Neu5Ac => PPi + H+ + CMP-N-acetylneuraminate in the cytosol. CTP:N-acetylneuraminate cytidylyltransferase (EC 2.7.7.43), encoded by SULKU_RS12020 and SULKU_RS00790. KEGG R01117.
- NADP + UDP-MurNAc <=> NADPH + H+ + UDP-N-acetylglucosamine enolpyruvate in the cytosol. UDP-N-acetylmuramate:NADP+ oxidoreductase (EC 1.1.1.158, 1.3.1.98), encoded by SULKU_RS00245. KEGG R03192.
- UDP-N-acetylglucosamine + Phosphoenolpyruvate <=> Phosphate + UDP-N-acetylglucosamine enolpyruvate in the cytosol. Phosphoenolpyruvate:UDP-N-acetyl-D-glucosamine 1-carboxyvinyl-transferase (EC 2.5.1.7), encoded by SULKU_RS03460. KEGG R00660.
- Acetyl-CoA + D-Glucosamine1-phosphate => CoA + H+ + N-Acetyl-D-glucosamine1-phosphate in the cytosol. Acetyl-CoA:D-glucosamine-1-phosphate N-acetyltransferase (EC 2.3.1.157), encoded by SULKU_RS05605. KEGG R05332.
- UTP + N-Acetyl-D-glucosamine1-phosphate <=> PPi + UDP-N-acetylglucosamine in the cytosol. UTP:N-acetyl-alpha-D-glucosamine-1-phosphate uridylyltransferase (EC 2.7.7.23), encoded by SULKU_RS05605. KEGG R00416.
- UDP-N-acetylglucosamine <=> UDP-N-acetyl-D-galactosamine in the cytosol. UDP-N-acetyl-D-glucosamine 4-epimerase (EC 5.1.3.2, 5.1.3.7), encoded by SULKU_RS10665 and SULKU_RS12055. KEGG R00418.
- D-Glucosamine1-phosphate <=> D-Glucosamine phosphate in the cytosol. D-Glucosamine 1-phosphate 1,6-phosphomutase (EC 5.4.2.10), encoded by SULKU_RS10450 and SULKU_RS00525. KEGG R02060.